One subsystem of SRR9219825.asm1 (Gibbons-Lab/2021_microbiome_course_data), a genome-scale metabolic model of an organism or community that the file does not name: 4 reactions and 3 genes.
The model file names no subsystems; reactions are grouped by the subsystem or pathway that their identifiers have in BiGG, VMH, KEGG or MetaCyc, so a group may be only a fragment of its pathway.

reaction | equation | compartment | EC | gene rule | PMID
DCTP deaminase | CTP + H2O + H+ → Ammonium + UTP | cytosol | 3.5.4.13 | k141_31_14 | -
RNTR4_2 | Reduced FMN + UTP → DUTP + FMN C17H19N4O9P + H2O | cytosol | - | k141_39_35 | -
Pyruvate kinase(5) | H+ + IDP + Phosphoenolpyruvate → ITP + Pyruvate | cytosol | 2.7.1.40 | k141_20_331 | -
RNTR3_2 | CTP + Reduced FMN → DCTP + FMN C17H19N4O9P + H2O | cytosol | - | k141_39_35 | -

Genes: k141_31_14, k141_20_331, k141_39_35

Subsystem: Pyrimidine metabolism